A KEGG organism pathway
Organism: Campylobacter fetus subsp. fetus 82-40 (Prokaryotes > Bacteria > Campylobacterota > Campylobacter)
Projected from a reference pathway through KEGG orthologs, so not all of it need apply to this organism.

Interactions and regulation (reference wiring, genes placed by orthology):
  Key: -> activation, -| inhibition, => induced expression, =| repressed expression, --- binding, -+- dissociation, ..> indirect effect, -/- lost interaction, ... state change.
  Orthophosphate is linked to the complex of pstB + pstA + pstC + pstS (relation type not given)
  Lipopolysaccharide is linked to the complex of CFF8240_0494 [wzt] + CFF8240_0495 [wzm] (relation type not given)
  L-Aspartate/L-Glutamate/L-Glutamine is linked to the complex of CFF8240_1164 [peb1A] + CFF8240_1163 [peb1B]/CFF8240_1162 [peb1B] + CFF8240_1165 [peb1C] (relation type not given)
  Fe3+ is linked to the complex of CFF8240_0018 [afuC] + CFF8240_0116 [afuB] + CFF8240_0115 [afuA] (relation type not given)
  Molybdate is linked to the complex of CFF8240_0360 [modC] + modB + modA (relation type not given)
  L-Cystine is linked to the complex of CFF8240_0779 [tcyC] + CFF8240_0780 [tcyB] + CFF8240_0781 [tcyA] (relation type not given)
  L-Arginine/L-Lysine/L-Histidine is linked to the complex of CFF8240_1232 [artP]/CFF8240_1233 [artP] + CFF8240_1230 [artQ] + CFF8240_1231 [artR] (relation type not given)
  Lipopolysaccharide is linked to the complex of CFF8240_0852 [lptB] + CFF8240_0272 [lptG] + CFF8240_0748 [lptF] (relation type not given)
  L-Valine/L-Leucine/L-Isoleucine is linked to the complex of CFF8240_0403 [livF] + CFF8240_0402 [livG] + CFF8240_0401 [livM] + CFF8240_0400 [livH] + CFF8240_0399 [livK] (relation type not given)
  D-Methionine is linked to the complex of CFF8240_0967 [metN] + CFF8240_0968 [metI] + CFF8240_0970 [metQ] (relation type not given)
  Phospholipid is linked to the complex of CFF8240_0474 [mlaF] + ttg2D + CFF8240_0475 [mlaD] (relation type not given)
  Zinc cation is linked to the complex of CFF8240_1729 [znuC] + CFF8240_1727 [znuB] + CFF8240_1731 [znuA] (relation type not given)
  Fe2+/Manganese is linked to the complex of CFF8240_0723 [sitB] + CFF8240_0726 [sitD] + CFF8240_0724 [sitC] + CFF8240_0722 [sitA] (relation type not given)
  Cobalt ion is linked to the complex of CFF8240_0173 [cbiQ] + CFF8240_0171 [cbiM] + CFF8240_0174 [cbiO] (relation type not given)
  Nickel is linked to the complex of CFF8240_0173 [cbiQ] + CFF8240_0171 [cbiM] + CFF8240_0174 [cbiO] + CFF8240_0170 [cbiK] (relation type not given)

Genes:
  modA (CFF8240_0362): molybdate ABC transporter, periplasmic molybdate-binding protein [K02020]
  modB (CFF8240_0359): molybdate ABC transporter, permease protein [K02018]
  CFF8240_0360: molybdenum transport ATP-binding protein [K02017; EC 7.3.2.5]
  CFF8240_0115: iron ABC transporter, periplasmic iron-binding protein [K02012]
  CFF8240_0116: iron ABC transporter, permease protein [K02011]
  CFF8240_0018: ferric cations import ATP-binding protein FbpC 1 [K02010; EC 7.2.2.7]
  ttg2D (CFF8240_0365): toluene tolerance protein Ttg2D [K07323]
  CFF8240_0475: putative ABC transport system periplasmic substrate-binding protein [K02067]
  CFF8240_0474: ABC transporter, ATP-binding protein [K02065]
  pstS (CFF8240_0180): phosphate ABC transporter, phosphate-binding protein PstS [K02040]
  pstC (CFF8240_0181): phosphate ABC transporter, permease protein PstC [K02037]
  pstA (CFF8240_0182): phosphate ABC transporter, permease protein PstA [K02038]
  pstB (CFF8240_0183): phosphate ABC transporter, ATP-binding protein [K02036; EC 7.3.2.1]
  CFF8240_1164: glutamine-binding protein [K10039]
  CFF8240_1163: amino acid ABC transporter, permease protein PEB1 [K10040]
  CFF8240_1162: amino acid ABC transporter, permease protein PEB1 [K10040]
  CFF8240_1165: glutamine transport ATP-binding protein GlnQ [K10041; EC 7.4.2.1]
  CFF8240_0781: probable amino-acid ABC transporter extracellular-binding protein yckK [K02424]
  CFF8240_0780: probable amino-acid ABC transporter permease protein YckJ [K10009]
  CFF8240_0779: amino acid ABC transporter ATP-binding protein [K10010; EC 7.4.2.1]
  CFF8240_1232: arginine-binding periplasmic protein 1 [K23059]
  CFF8240_1233: CjaC [K23059]
  CFF8240_1230: amino acid ABC tansporter, permease protein, His/Glu/Gln/Arg/opine family [K17077]
  CFF8240_1231: amino acid ABC transporter, ATP-binding protein [K23060; EC 7.4.2.1]
  CFF8240_0399: branched-chain amino-acid ABC transport system periplasmic binding protein [K01999]
  CFF8240_0400: ABC transporter, hydrophobic amino acid uptake transporter (haat) family, permease protein [K01997]
  CFF8240_0401: ABC transport system permease protein [K01998]
  CFF8240_0402: high affinity branched-chain amino acid ABC transporter, ATP-binding protein [K01995]
  CFF8240_0403: high affinity branched-chain amino acid ABC transporter, ATP-binding protein [K01996]
  CFF8240_0970: lipoprotein, nlpa family [K02073]
  CFF8240_0968: D-methionine transport system permease protein MetI [K02072]
  CFF8240_0967: ABC transporter ATP-binding protein [K02071]
  CFF8240_1731: periplasmic solute binding protein family [K09815]
  CFF8240_1727: cation ABC transporter, permease protein [K09816]
  CFF8240_1729: ABC transporter ATP-binding protein [K09817; EC 7.2.2.20]
  CFF8240_0722: AfeA [K11604]
  CFF8240_0724: AfeC [K11605]
  CFF8240_0726: AfeD [K11606]
  CFF8240_0723: AfeB [K11607]
  CFF8240_0171: CbiM [K02007]
  CFF8240_0173: cobalt ABC transporter CbiQ, permease subunit, putative [K02008]
  CFF8240_0174: cobalt transport ATP-binding protein CbiO [K02006]
  CFF8240_0170: ABC-type Co2+ transport system, periplasmic component [K10094]
  CFF8240_0172: hypothetical protein [K16915]
  CFF8240_0495: putative ABC-2 type transport system permease protein [K09690]
  CFF8240_0494: ABC transporter [K09691; EC 7.5.2.14]
  CFF8240_0748: putative permease, YjgP/YjgQ family [K07091]
  CFF8240_0272: permease YjgP/YjgQ [K11720]
  CFF8240_0852: ABC-transporter ATP-binding protein [K06861; EC 7.5.2.5]
  CFF8240_1216: cell division protein FtsX [K09811]
  CFF8240_1217: lipoprotein releasing system ATP-binding protein LolD [K09812]
  CFF8240_0787: lipid export ABC transport protein [K11085; EC 7.5.2.6]
  CFF8240_0459: LipB [K12536]
  CFF8240_0759: macrolide-specific ABC-type efflux carrier [K05685; EC 7.6.2.-]
  CFF8240_1757: ABC transporter ATP-binding protein YojI [K06159]

The pathway described above: ABC transporters - Campylobacter fetus subsp. fetus 82-40
KEGG pathway cff02010
Class: Environmental Information Processing > Membrane transport
